# Oxidative phosphorylation - Delftia sp. HK171
KEGG pathway dhk00190
Organism: Delftia sp. HK171 (Prokaryotes > Bacteria > Betaproteobacteria > Delftia)
Derived from the reference map by orthology, which does not show that the pathway is active here.
Class: Metabolism > Energy metabolism

## Reactions
  Ubiquinone + NADH + H+ => Ubiquinol + NAD+. Ubiquinone + NADH + H+ + 4 H+ <=> Ubiquinol + NAD+ + 4 H+ (R11945, EC 7.1.1.2). Catalysed by NADH-quinone oxidoreductase subunit B: BO996_23890.

## Other genes on the map
  BO996_23895: NADH-quinone oxidoreductase subunit
  BO996_23885: NADH-quinone oxidoreductase subunit

## Modules complete in this genome
  Cytochrome c oxidase, cbb3-type (M00156)
  Cytochrome bd ubiquinol oxidase (M00153)
  NADH:quinone oxidoreductase, prokaryotes (M00144)
  Succinate dehydrogenase, prokaryotes (M00149)
  Cytochrome bc1 complex respiratory unit (M00151)
  Cytochrome c oxidase, prokaryotes (M00155)
  Cytochrome o ubiquinol oxidase (M00417)
  F-type ATPase, prokaryotes and chloroplasts (M00157)
